Fructose and mannose metabolism in Staphylococcus aureus subsp aureus ECT R 2
Subsystem of AGORA2 Staphylococcus aureus subsp aureus ECT R 2, a genome-scale metabolic model of Staphylococcus aureus subsp aureus ECT R 2, version 2.01. It holds 6 reactions and 6 genes.

- D-Fructose 1-phosphate ⇌ Dihydroxyacetone phosphate + D-Glyceraldehyde in the cytosol. D-Fructose 1-Phosphate D-Glyceraldehyde-3-Phosphate-Lyase (EC 4.1.2.13), encoded by ECTR2_RS10560.
- ATP + D-Mannose → ADP + proton + D-Mannose 6-phosphate in the cytosol. Hexokinase (D-Mannose:ATP) (EC 2.7.1.1, 2.7.1.7), no gene assigned.
- D-Mannose 6-phosphate ⇌ D-Fructose 6-phosphate in the cytosol. Mannose-6-Phosphate Isomerase (EC 5.3.1.8), encoded by ECTR2_RS13370 or ECTR2_RS10655.
- D-Mannitol 1-phosphate + Nicotinamide adenine dinucleotide ⇌ D-Fructose 6-phosphate + proton + Nicotinamide adenine dinucleotide - reduced in the cytosol. mannitol-1-phosphate 5-dehydrogenase (EC 1.1.1.17), encoded by ECTR2_RS10715.
- D-Mannose 1-phosphate ⇌ D-Mannose 6-phosphate in the cytosol. Phosphomannomutase (EC 5.4.2.8), encoded by ECTR2_RS12525.
- ATP + D-Fructose → ADP + D-Fructose 6-phosphate + proton in the cytosol. Hexokinase (D-Fructose:ATP) (EC 2.7.1.1, 2.7.1.4), encoded by ECTR2_RS10080.